KBase model GCF_000008205.1: Transport, Inner Membrane
Organism: Mesomycoplasma hyopneumoniae J
20 reactions and 10 genes.
The model file names no subsystems; reactions are grouped by the subsystem or pathway that their identifiers have in BiGG, VMH, KEGG or MetaCyc, so a group may be only a fragment of its pathway.

1. D-xylose transport via ABC system
   H2O [cytosol] + ATP [cytosol] + Xylose [extracellular space] → ADP [cytosol] + Phosphate [cytosol] + H+ [cytosol] + Xylose [cytosol]
   Genes: p46

2. D-glucosamine transport via PEP:Pyr PTS
   Phosphoenolpyruvate [cytosol] + GLUM [extracellular space] ⇌ Pyruvate [cytosol] + D-Glucosamine phosphate [cytosol]
   Genes: ptsP

3. D-fructose transport via PEP:Pyr PTS
   Phosphoenolpyruvate [cytosol] + D-Fructose [extracellular space] ⇌ Pyruvate [cytosol] + D-fructose-1-phosphate [cytosol]
   Genes: ptsP

4. mannitol transport via PEP:Pyr PTS
   Phosphoenolpyruvate [cytosol] + D-Mannitol [extracellular space] ⇌ Pyruvate [cytosol] + D-mannitol-1-phosphate [cytosol]
   Genes: ptsP

5. maltose transport via PEP:Pyr PTS
   Phosphoenolpyruvate [cytosol] + Maltose [extracellular space] ⇌ Pyruvate [cytosol] + maltose-6-phosphate [cytosol]
   Genes: ptsP

6. sucrose transport via PEP:Pyr PTS
   Phosphoenolpyruvate [cytosol] + Sucrose [extracellular space] ⇌ Pyruvate [cytosol] + 6-Phosphosucrose [cytosol]
   Genes: ptsP

7. Galactitol transport via PEP:Pyr PTS
   Phosphoenolpyruvate [cytosol] + Dulcose [extracellular space] ⇌ Pyruvate [cytosol] + Galactitol 1-phosphate [cytosol]
   Genes: ptsP

8. N-Acetyl-D-glucosamine transport via PEP:Pyr PTS
   Phosphoenolpyruvate [cytosol] + N-Acetyl-D-glucosamine [extracellular space] ⇌ Pyruvate [cytosol] + N-Acetyl-D-glucosamine 6-phosphate [cytosol]
   Genes: MHJ_RS03040 and MHJ_RS03250 and ptsP

9. arbutin transport via PEP:Pyr PTS
   Phosphoenolpyruvate [cytosol] + Ursin [extracellular space] ⇌ Pyruvate [cytosol] + Arbutin-6P [cytosol]
   Genes: ptsP

10. D-sorbitol transport via PEP:Pyr PTS
   Phosphoenolpyruvate [cytosol] + Sorbitol [extracellular space] ⇌ Pyruvate [cytosol] + Sorbitol 6-phosphate [cytosol]
   Genes: ptsP

11. D-mannose transport via PEP:Pyr PTS
   Phosphoenolpyruvate [cytosol] + D-Mannose [extracellular space] ⇌ Pyruvate [cytosol] + D-mannose-6-phosphate [cytosol]
   Genes: ptsP

12. D-glucose transport via PEP:Pyr PTS
   D-Glucose [extracellular space] + Phosphoenolpyruvate [cytosol] ⇌ Pyruvate [cytosol] + D-glucose-6-phosphate [cytosol]
   Genes: ptsP

13. trehalose transport via PEP:Pyr PTS
   Phosphoenolpyruvate [cytosol] + TRHL [extracellular space] ⇌ Pyruvate [cytosol] + Trehalose 6-phosphate [cytosol]
   Genes: ptsP

14. spermidine transport via ABC system, EC 3.6.3.31
   H2O [cytosol] + ATP [cytosol] + Spermidine [extracellular space] → ADP [cytosol] + Phosphate [cytosol] + H+ [cytosol] + Spermidine [cytosol]
   Genes: MHJ_RS02875 and MHJ_RS02885 and MHJ_RS02880

15. putrescine transport via ABC system, EC 3.6.3.31
   H2O [cytosol] + ATP [cytosol] + Putrescine [extracellular space] → ADP [cytosol] + Phosphate [cytosol] + H+ [cytosol] + Putrescine [cytosol]
   Genes: MHJ_RS02875 and MHJ_RS02885 and MHJ_RS02880

16. L-arabinose transport via ABC system
   H2O [cytosol] + ATP [cytosol] + L-Arabinose [extracellular space] → ADP [cytosol] + Phosphate [cytosol] + H+ [cytosol] + L-Arabinose [cytosol]
   Genes: MHJ_RS01970

17. Maltose-ABC transport, EC 3.6.3.18, 3.6.3.19, 3.A.1.1.-
   H2O [cytosol] + ATP [cytosol] + Maltose [extracellular space] → ADP [cytosol] + Phosphate [cytosol] + H+ [cytosol] + Maltose [cytosol]
   Genes: MHJ_RS01970

18. monosaccharide-transporting ATPase, EC 3.6.3.17
   H2O [cytosol] + ATP [cytosol] + D-Ribose [extracellular space] → ADP [cytosol] + Phosphate [cytosol] + H+ [cytosol] + D-Ribose [cytosol]
   Genes: MHJ_RS02730 and MHJ_RS03225

19. D-Glucose-ABC transport, EC 7.5.2.-
   H2O [cytosol] + ATP [cytosol] + D-Glucose [extracellular space] → ADP [cytosol] + Phosphate [cytosol] + D-Glucose [cytosol] + H+ [cytosol]
   Genes: MHJ_RS01970

20. manganese transport in via proton symport, EC 2.A.55.-.-
   Mn2+ [extracellular space] + H+ [extracellular space] → Mn2+ [cytosol] + H+ [cytosol]

Genes: p46, ptsP, MHJ_RS02875, MHJ_RS02885, MHJ_RS02880, MHJ_RS03040, MHJ_RS03250, MHJ_RS01970, MHJ_RS02730, MHJ_RS03225